Cardiolipin Biosynthesis CL(20:2(11Z,14Z)/18:1(9Z)/16:0/22:5(4Z,7Z,10Z,13Z,16Z)) (SMP0240520, PW242270)

Organism: Homo sapiens
Category: Metabolite Pathway / Metabolic

Description
Cardiolipin (CL) is an important component of the inner mitochondrial membrane where it constitutes about 20% of the total lipid composition. It is essential for the optimal function of numerous enzymes that are involved in mitochondrial energy metabolism (Wikipedia). Cardiolipin biosynthesis occurs mainly in the mitochondria, but there also exists an alternative synthesis route for CDP-diacylglycerol that takes place in the endoplasmic reticulum. This second route may supplement this pathway. All membrane-localized enzymes are coloured dark green in the image. First, dihydroxyacetone phosphate (or glycerone phosphate) from glycolysis is used by the cytosolic enzyme glycerol-3-phosphate dehydrogenase [NAD(+)] to synthesize sn-glycerol 3-phosphate. Second, the mitochondrial outer membrane enzyme glycerol-3-phosphate acyltransferase esterifies an acyl-group to the sn-1 position of sn-glycerol 3-phosphate to form 1-acyl-sn-glycerol 3-phosphate (lysophosphatidic acid or LPA). Third, the enzyme 1-acyl-sn-glycerol-3-phosphate acyltransferase converts LPA into phosphatidic acid (PA or 1,2-diacyl-sn-glycerol 3-phosphate) by esterifying an acyl-group to the sn-2 position of the glycerol backbone. PA is then transferred to the inner mitochondrial membrane to continue cardiolipin synthesis. Fourth, magnesium-dependent phosphatidate cytidylyltransferase catalyzes the conversion of PA into CDP-diacylglycerol. Fifth, CDP-diacylglycerol--glycerol-3-phosphate 3-phosphatidyltransferase synthesizes phosphatidylglycerophosphate (PGP). Sixth, phosphatidylglycerophosphatase and protein-tyrosine phosphatase dephosphorylates PGP to form phosphatidylglycerol (PG). Last, cardiolipin synthase catalyzes the synthesis of cardiolipin by transferring a phosphatidyl group from a second CDP-diacylglycerol to PG. It requires a divalent metal cation cofactor.

Reactions among these elements
1. Dihydroxyacetone phosphate + NADH => Glycerol 3-phosphate + NAD; catalyst: Glycerol-3-phosphate dehydrogenase [NAD(+)], cytoplasmic (GPD1)
2. Eicosadienoyl-CoA + Glycerol 3-phosphate => Coenzyme A + LysoPA(20:2(11Z,14Z)/0:0); catalyst: Glycerol-3-phosphate acyltransferase (GPAM)

Proteins
Glycerol-3-phosphate dehydrogenase [NAD(+)], cytoplasmic (GPD1, P21695); 1-Acyl-sn-glycerol-3-phosphate acyltransferase epsilon (AGPAT5, Q9NUQ2); Phosphatidate cytidylyltransferase 2 (CDS2, O95674); CDP-diacylglycerol--glycerol-3-phosphate 3-phosphatidyltransferase, mitochondrial (PGS1, Q32NB8); Phosphatidylglycerophosphatase and protein-tyrosine phosphatase 1 (PTPMT1, Q8WUK0); Cardiolipin synthase (CRLS1, Q9UJA2); Glycerol-3-phosphate acyltransferase

Genes in the diagram
GPAM

Metabolites
CDP-DG(16:0/22:5(4Z,7Z,10Z,13Z,16Z)); Coenzyme A; Cytidine monophosphate; Cytidine triphosphate; Dihydroxyacetone phosphate; Eicosadienoyl-CoA; Glycerol 3-phosphate; Hydrogen Ion; LysoPA(20:2(11Z,14Z)/0:0); NAD; NADH; Oleoyl-CoA; PA(20:2(11Z,14Z)/18:1(9Z)); PG(16:0/16:0); Phosphate; Pyrophosphate; Water

References
PMID 16678169, PMID 21173190, PMID 22409430, PMID 16460752, PMID 24549054, PMID 7772607, PMID 14702039, PMID 17974005